Transport, periplasmatic in Salmonella enterica subsp enterica serovar Enteritidis str 2010K 2599 (part 2 of 2)
Subsystem of AGORA2 Salmonella enterica subsp enterica serovar Enteritidis str 2010K 2599, a genome-scale metabolic model of Salmonella enterica subsp enterica serovar Enteritidis str 2010K 2599, version 2.01. It holds 408 reactions.

202. Gly-Cys diffusion extracellular to periplasm
   Gly-Cys [extracellular space] ⇌ Gly-Cys [periplasm]

203. Gly-Cys ABC transporter, periplasmatic
   ATP [cytosol] + Gly-Cys [periplasm] + H2O [cytosol] → ADP [cytosol] + Gly-Cys [cytosol] + H+ [cytosol] + phosphate [cytosol]

204. Glycerol diffusion extracellular to periplasm
   Glycerol [extracellular space] ⇌ Glycerol [periplasm]

205. Glycerol Transport via Channel, periplasmatic
   Glycerol [cytosol] ⇌ Glycerol [periplasm]

206. Glycyl-L-glutamine diffusion extracellular to periplasm
   Glycyl-L-glutamine [extracellular space] ⇌ Glycyl-L-glutamine [periplasm]

207. Glycyl-L-glutamine transport via ABC system, periplasmatic
   ATP [cytosol] + Glycyl-L-glutamine [periplasm] + H2O [cytosol] → ADP [cytosol] + Glycyl-L-glutamine [cytosol] + H+ [cytosol] + phosphate [cytosol]

208. Glycyl-L-glutamate diffusion extracellular to periplasm
   Glycyl-L-glutamate [extracellular space] ⇌ Glycyl-L-glutamate [periplasm]

209. Glycyl-L-glutamate transport via ABC system, periplasmatic
   ATP [cytosol] + Glycyl-L-glutamate [periplasm] + H2O [cytosol] → ADP [cytosol] + Glycyl-L-glutamate [cytosol] + H+ [cytosol] + phosphate [cytosol]

210. Glycylleucine diffusion extracellular to periplasm
   Glycylleucine [extracellular space] ⇌ Glycylleucine [periplasm]

211. Transport of Glycylleucine by the Apical Pept1 Amino Acid Transporters, periplasmatic
   Glycylleucine [periplasm] + H+ [periplasm] → Glycylleucine [cytosol] + H+ [cytosol]

212. Glycyl-L-methionine diffusion extracellular to periplasm
   Glycyl-L-methionine [extracellular space] ⇌ Glycyl-L-methionine [periplasm]

213. Glycyl-L-methionine transport via ABC system, periplasmatic
   ATP [cytosol] + Glycyl-L-methionine [periplasm] + H2O [cytosol] → ADP [cytosol] + Glycyl-L-methionine [cytosol] + H+ [cytosol] + phosphate [cytosol]

214. Glycylphenylalanine diffusion extracellular to periplasm
   Glycylphenylalanine [extracellular space] ⇌ Glycylphenylalanine [periplasm]

215. Glycyl-L-phenylalanine transport via ABC system, periplasmatic
   ATP [cytosol] + Glycylphenylalanine [periplasm] + H2O [cytosol] → ADP [cytosol] + Glycylphenylalanine [cytosol] + H+ [cytosol] + phosphate [cytosol]

216. Glycylproline diffusion extracellular to periplasm
   Glycylproline [extracellular space] ⇌ Glycylproline [periplasm]

217. Glycyl-L-proline transport via ABC system, periplasmatic
   ATP [cytosol] + Glycylproline [periplasm] + H2O [cytosol] → ADP [cytosol] + Glycylproline [cytosol] + H+ [cytosol] + phosphate [cytosol]

218. Glycyl-L-tyrosine diffusion extracellular to periplasm
   Glycyl-L-tyrosine [extracellular space] ⇌ Glycyl-L-tyrosine [periplasm]

219. Glycyl-L-tyrosine transport via ABC system, periplasmatic
   ATP [cytosol] + Glycyl-L-tyrosine [periplasm] + H2O [cytosol] → ADP [cytosol] + Glycyl-L-tyrosine [cytosol] + H+ [cytosol] + phosphate [cytosol]

220. Glycine diffusion extracellular to periplasm
   Glycine [extracellular space] ⇌ Glycine [periplasm]

221. Glycine Reversible Transport via Proton Symport, periplasmatic
   Glycine [periplasm] + H+ [periplasm] ⇌ Glycine [cytosol] + H+ [cytosol]

222. Water diffusion extracellular to periplasm
   H2O [extracellular space] ⇌ H2O [periplasm]

223. H2O Transport via Diffusion, periplasmatic
   H2O [periplasm] ⇌ H2O [cytosol]

224. Hydrogen sulfide diffusion extracellular to periplasm
   Hydrogen sulfide [extracellular space] ⇌ Hydrogen sulfide [periplasm]

225. h2s transport (diffusion), periplasmatic
   Hydrogen sulfide [periplasm] ⇌ Hydrogen sulfide [cytosol]

226. Hexadecanoate (n-C16:0) diffusion extracellular to periplasm
   Hexadecanoate (n-C16:0) [extracellular space] ⇌ Hexadecanoate (n-C16:0) [periplasm]

227. Hexadecanoate transport via proton symport, periplasmatic
   H+ [periplasm] + Hexadecanoate (n-C16:0) [periplasm] → H+ [cytosol] + Hexadecanoate (n-C16:0) [cytosol]

228. Mercury (Hg+2) ABC transporter, periplasmatic
   ATP [cytosol] + H2O [cytosol] + Hg2+ [cytosol] → ADP [cytosol] + H+ [cytosol] + Hg2+ [periplasm] + phosphate [cytosol]

229. Hg2+ diffusion extracellular to periplasm
   Hg2+ [extracellular space] ⇌ Hg2+ [periplasm]

230. L-histidine diffusion extracellular to periplasm
   L-histidine [extracellular space] ⇌ L-histidine [periplasm]

231. Transport of L-Histidine by Y+ Transporter, periplasmatic
   L-histidine [cytosol] ⇌ L-histidine [periplasm]

232. L-histidine transport via ABC system, periplasmatic, EC 3.6.3.21
   ATP [cytosol] + H2O [cytosol] + L-histidine [periplasm] → ADP [cytosol] + H+ [cytosol] + L-histidine [cytosol] + phosphate [cytosol]

233. L histidine transport in via proton symport, periplasmatic
   H+ [periplasm] + L-histidine [periplasm] → H+ [cytosol] + L-histidine [cytosol]

234. Hypoxanthine diffusion extracellular to periplasm
   Hypoxanthine [extracellular space] ⇌ Hypoxanthine [periplasm]

235. Hypoxanthine Transport, periplasmatic
   Hypoxanthine [periplasm] ⇌ Hypoxanthine [cytosol]

236. proton diffusion extracellular to periplasm
   H+ [extracellular space] ⇌ H+ [periplasm]

237. L-Idonate diffusion extracellular to periplasm
   L-Idonate [extracellular space] ⇌ L-Idonate [periplasm]

238. L-idonate transport via proton symport, reversible, periplasmatic, EC 3.6.3
   H+ [periplasm] + L-Idonate [periplasm] ⇌ H+ [cytosol] + L-Idonate [cytosol]

239. L-isoleucine diffusion extracellular to periplasm
   L-isoleucine [extracellular space] ⇌ L-isoleucine [periplasm]

240. L-isoleucine transport via ABC system, periplasmatic
   ATP [cytosol] + H2O [cytosol] + L-isoleucine [periplasm] → ADP [cytosol] + H+ [cytosol] + L-isoleucine [cytosol] + phosphate [cytosol]

241. L-isoleucine reversible transport via proton symport, periplasmatic
   H+ [periplasm] + L-isoleucine [periplasm] ⇌ H+ [cytosol] + L-isoleucine [cytosol]

242. Isoniazid diffusion extracellular to periplasm
   Isoniazid [extracellular space] ⇌ Isoniazid [periplasm]

243. Isoniazid permease, periplasmatic
   Isoniazid [periplasm] ⇌ Isoniazid [cytosol]

244. potassium diffusion extracellular to periplasm
   potassium [extracellular space] ⇌ potassium [periplasm]

245. potassium transport via uniport reversible (facilitated diffusion), periplasmatic
   potassium [periplasm] ⇌ potassium [cytosol]

246. potassium proton antiporter irreversible, periplasmatic
   H+ [periplasm] + potassium [cytosol] → H+ [cytosol] + potassium [periplasm]

247. D-lactate diffusion extracellular to periplasm
   D-lactate [extracellular space] ⇌ D-lactate [periplasm]

248. D-Lactate Transport via Proton Symport, periplasmatic
   H+ [periplasm] + D-lactate [periplasm] ⇌ H+ [cytosol] + D-lactate [cytosol]

249. L-lactate diffusion extracellular to periplasm
   L-lactate [extracellular space] ⇌ L-lactate [periplasm]

250. L-Lactate Reversible Transport via Proton Symport, periplasmatic
   H+ [periplasm] + L-lactate [periplasm] ⇌ H+ [cytosol] + L-lactate [cytosol]

251. L-leucine diffusion extracellular to periplasm
   L-leucine [extracellular space] ⇌ L-leucine [periplasm]

252. L-leucine transport via ABC system, periplasmatic
   ATP [cytosol] + H2O [cytosol] + L-leucine [periplasm] → ADP [cytosol] + H+ [cytosol] + L-leucine [cytosol] + phosphate [cytosol]

253. L-leucine reversible transport via proton symport, periplasmatic
   H+ [periplasm] + L-leucine [periplasm] ⇌ H+ [cytosol] + L-leucine [cytosol]

254. Maltohexaose diffusion extracellular to periplasm
   Maltohexaose [extracellular space] ⇌ Maltohexaose [periplasm]

255. maltohexaose transport via ABC system, periplasmatic
   ATP [cytosol] + H2O [cytosol] + Maltohexaose [periplasm] → ADP [cytosol] + H+ [cytosol] + Maltohexaose [cytosol] + phosphate [cytosol]

256. maltotriose diffusion extracellular to periplasm
   maltotriose [extracellular space] ⇌ maltotriose [periplasm]

257. Maltotriose transport via ABC system, periplasmatic, EC 3.6.3
   ATP [cytosol] + H2O [cytosol] + maltotriose [periplasm] → ADP [cytosol] + H+ [cytosol] + maltotriose [cytosol] + phosphate [cytosol]

258. Maltose diffusion extracellular to periplasm
   Maltose [extracellular space] ⇌ Maltose [periplasm]

259. maltose transport via ABC system, periplasmatic, EC 3.6.3.19
   ATP [cytosol] + H2O [cytosol] + Maltose [periplasm] → ADP [cytosol] + H+ [cytosol] + Maltose [cytosol] + phosphate [cytosol]

260. maltose transport via PEP:Pyr PTS, periplasmatic
   Maltose [periplasm] + Phosphoenolpyruvate [cytosol] → Maltose 6-phosphate [cytosol] + Pyruvate [cytosol]

261. (S)-malate(2-) diffusion extracellular to periplasm
   L-malate [extracellular space] ⇌ L-malate [periplasm]

262. na1[c]/malate symporter, periplasmatic
   L-malate [periplasm] + Sodium [periplasm] ⇌ L-malate [cytosol] + Sodium [cytosol]

263. L-malate reversible transport via proton symport, periplasmatic
   H+ [periplasm] + L-malate [periplasm] ⇌ H+ [cytosol] + L-malate [cytosol]

264. Malate transport via proton symport (2 H), periplasmatic
   2 H+ [periplasm] + L-malate [periplasm] → 2 H+ [cytosol] + L-malate [cytosol]

265. D-Mannose 6-phosphate diffusion extracellular to periplasm
   D-Mannose 6-phosphate [extracellular space] ⇌ D-Mannose 6-phosphate [periplasm]

266. Mannose-6-phosphate transport via phosphate antiport, periplasmatic
   D-Mannose 6-phosphate [periplasm] + 2 phosphate [cytosol] → D-Mannose 6-phosphate [cytosol] + 2 phosphate [periplasm]

267. mannotriose (beta-1,4) diffusion extracellular to periplasm
   mannotriose (beta-1,4) [extracellular space] ⇌ mannotriose (beta-1,4) [periplasm]

268. mannotriose transport via ABC transporter, periplasmatic
   ATP [cytosol] + H2O [cytosol] + mannotriose (beta-1,4) [periplasm] → ADP [cytosol] + H+ [cytosol] + mannotriose (beta-1,4) [cytosol] + phosphate [cytosol]

269. D-Mannose diffusion extracellular to periplasm
   D-Mannose [extracellular space] ⇌ D-Mannose [periplasm]

270. mannose transport via ABC transporter, periplasmatic
   ATP [cytosol] + H2O [cytosol] + D-Mannose [periplasm] → ADP [cytosol] + H+ [cytosol] + D-Mannose [cytosol] + phosphate [cytosol]

271. D-mannose transport via PEP:Pyr PTS, periplasmatic
   D-Mannose [periplasm] + Phosphoenolpyruvate [cytosol] → D-Mannose 6-phosphate [cytosol] + Pyruvate [cytosol]

272. Melibiose diffusion extracellular to periplasm
   Melibiose [extracellular space] ⇌ Melibiose [periplasm]

273. melibiose transport via ABC system (import), periplasmatic
   ATP [cytosol] + H2O [cytosol] + Melibiose [periplasm] → ADP [cytosol] + H+ [cytosol] + Melibiose [cytosol] + phosphate [cytosol]

274. Melibiose transport in via symport, reversible, periplasmatic
   H+ [periplasm] + Melibiose [periplasm] ⇌ H+ [cytosol] + Melibiose [cytosol]

275. methanol diffusion extracellular to periplasm
   methanol [extracellular space] ⇌ methanol [periplasm]

276. Methanol Diffusion, periplasmatic
   methanol [periplasm] ⇌ methanol [cytosol]

277. L-methionyl-L-alanine diffusion extracellular to periplasm
   L-methionyl-L-alanine [extracellular space] ⇌ L-methionyl-L-alanine [periplasm]

278. L-methionyl-L-alanine transport via ABC system, periplasmatic
   ATP [cytosol] + H2O [cytosol] + L-methionyl-L-alanine [periplasm] → ADP [cytosol] + H+ [cytosol] + L-methionyl-L-alanine [cytosol] + phosphate [cytosol]

279. L-methionine-R-sulfoxide diffusion extracellular to periplasm
   L-methionine-R-sulfoxide [extracellular space] ⇌ L-methionine-R-sulfoxide [periplasm]

280. L-methionine R-oxide transport via ABC system, periplasmatic
   ATP [cytosol] + H2O [cytosol] + L-methionine-R-sulfoxide [periplasm] → ADP [cytosol] + H+ [cytosol] + L-methionine-R-sulfoxide [cytosol] + phosphate [cytosol]

281. L-Methionine Sulfoxide diffusion extracellular to periplasm
   L-Methionine Sulfoxide [extracellular space] ⇌ L-Methionine Sulfoxide [periplasm]

282. L-methionine S-oxide transport via ABC system, periplasmatic
   ATP [cytosol] + H2O [cytosol] + L-Methionine Sulfoxide [periplasm] → ADP [cytosol] + H+ [cytosol] + L-Methionine Sulfoxide [cytosol] + phosphate [cytosol]

283. D-Methionine diffusion extracellular to periplasm
   D-Methionine [extracellular space] ⇌ D-Methionine [periplasm]

284. D-methionine transport via ABC system, periplasmatic
   ATP [cytosol] + H2O [cytosol] + D-Methionine [periplasm] → ADP [cytosol] + H+ [cytosol] + D-Methionine [cytosol] + phosphate [cytosol]

285. L-methionine diffusion extracellular to periplasm
   L-methionine [extracellular space] ⇌ L-methionine [periplasm]

286. L-methionine transport via ABC system, periplasmatic
   ATP [cytosol] + H2O [cytosol] + L-methionine [periplasm] → ADP [cytosol] + H+ [cytosol] + L-methionine [cytosol] + phosphate [cytosol]

287. magnesium diffusion extracellular to periplasm
   magnesium [extracellular space] ⇌ magnesium [periplasm]

288. magnesium transport via ABC system, periplasmatic
   ATP [cytosol] + H2O [cytosol] + magnesium [periplasm] → ADP [cytosol] + H+ [cytosol] + magnesium [cytosol] + phosphate [cytosol]

289. magnesium transport in/out via permease (no H+), periplasmatic
   magnesium [cytosol] ⇌ magnesium [periplasm]

290. Menaquinone Secretion/ Uptake (Menaquinone 8), periplasmatic
   Menaquinone 8 [cytosol] ⇌ Menaquinone 8 [periplasm]

291. Menaquinone 8 diffusion extracellular to periplasm
   Menaquinone 8 [extracellular space] ⇌ Menaquinone 8 [periplasm]

292. Mn2+ diffusion extracellular to periplasm
   Mn2+ [extracellular space] ⇌ Mn2+ [periplasm]

293. manganese transport via ABC system, periplasmatic
   ATP [cytosol] + H2O [cytosol] + Mn2+ [periplasm] → ADP [cytosol] + H+ [cytosol] + Mn2+ [cytosol] + phosphate [cytosol]

294. manganese transport in via proton symport, periplasmatic
   H+ [periplasm] + Mn2+ [periplasm] → H+ [cytosol] + Mn2+ [cytosol]

295. D-Mannitol diffusion extracellular to periplasm
   D-Mannitol [extracellular space] ⇌ D-Mannitol [periplasm]

296. mannitol transport via PEP:Pyr PTS, periplasmatic
   D-Mannitol [periplasm] + Phosphoenolpyruvate [cytosol] → D-Mannitol 1-phosphate [cytosol] + Pyruvate [cytosol]

297. Sodium diffusion extracellular to periplasm
   Sodium [extracellular space] ⇌ Sodium [periplasm]

298. sodium transport out via proton antiport, periplasmatic
   H+ [periplasm] + Sodium [cytosol] → H+ [cytosol] + Sodium [periplasm]

299. Nitrosochloramphenicol diffusion extracellular to periplasm
   Nitrosochloramphenicol [extracellular space] ⇌ Nitrosochloramphenicol [periplasm]

300. Transport of Ammonium ion, periplasmatic
   Ammonium [periplasm] ⇌ Ammonium [cytosol]

301. Ammonium diffusion extracellular to periplasm
   Ammonium [extracellular space] ⇌ Ammonium [periplasm]

302. nickel diffusion extracellular to periplasm
   nickel [extracellular space] ⇌ nickel [periplasm]

303. nickel transport via ABC system, periplasmatic
   ATP [cytosol] + H2O [cytosol] + nickel [periplasm] → ADP [cytosol] + H+ [cytosol] + nickel [cytosol] + phosphate [cytosol]

304. NMN diffusion extracellular to periplasm
   NMN [extracellular space] ⇌ NMN [periplasm]

305. NMN permease, periplasmatic
   NMN [periplasm] → NMN [cytosol]

306. Nitrite diffusion extracellular to periplasm
   Nitrite [extracellular space] ⇌ Nitrite [periplasm]

307. nitrite transport in via proton symport, irreversible, periplasmatic
   H+ [periplasm] + Nitrite [periplasm] → H+ [cytosol] + Nitrite [cytosol]

308. nitrate transport in via nitrite antiport, periplasmatic
   Nitrite [cytosol] + Nitrate [periplasm] → Nitrite [periplasm] + Nitrate [cytosol]

309. Nitrate diffusion extracellular to periplasm
   Nitrate [extracellular space] ⇌ Nitrate [periplasm]

310. nitrate transport in via proton symport, periplasmatic
   H+ [periplasm] + Nitrate [periplasm] → H+ [cytosol] + Nitrate [cytosol]

311. Nitrazepam, Benzalin, Neozepam diffusion extracellular to periplasm
   Nitrazepam, Benzalin, Neozepam [extracellular space] ⇌ Nitrazepam, Benzalin, Neozepam [periplasm]

312. O2 transport in via diffusion, periplasmatic
   O2 [periplasm] → O2 [cytosol]

313. O2 diffusion extracellular to periplasm
   O2 [extracellular space] ⇌ O2 [periplasm]

314. Oxaloacetate diffusion extracellular to periplasm, EC 5.3.2.2
   Oxaloacetate [extracellular space] ⇌ Oxaloacetate [periplasm]

315. Oxaloacetate transport in via proton symport reversible, periplasmatic
   H+ [periplasm] + Oxaloacetate [periplasm] ⇌ H+ [cytosol] + Oxaloacetate [cytosol]

316. octadecanoate (n-C18:0) diffusion extracellular to periplasm
   octadecanoate (n-C18:0) [extracellular space] ⇌ octadecanoate (n-C18:0) [periplasm]

317. Octadecanoate transport via proton symport, periplasmatic
   H+ [periplasm] + octadecanoate (n-C18:0) [periplasm] → H+ [cytosol] + octadecanoate (n-C18:0) [cytosol]

318. Oxalate secretion by diffusion, periplasmatic
   oxalate(2-) [cytosol] → oxalate(2-) [periplasm]

319. oxalate(2-) diffusion extracellular to periplasm
   oxalate(2-) [extracellular space] ⇌ oxalate(2-) [periplasm]

320. Lead diffusion extracellular to periplasm
   Lead [extracellular space] ⇌ Lead [periplasm]

321. Lead (Pb+2) ABC transporter, periplasmatic
   ATP [cytosol] + H2O [cytosol] + Lead [cytosol] → ADP [cytosol] + H+ [cytosol] + Lead [periplasm] + phosphate [cytosol]

322. p-Cresol diffusion extracellular to periplasm
   p-Cresol [extracellular space] ⇌ p-Cresol [periplasm]

323. p-cresol transport via proton symport, periplasmatic
   H+ [periplasm] + p-Cresol [periplasm] ⇌ H+ [cytosol] + p-Cresol [cytosol]

324. Protoheme diffusion extracellular to periplasm
   Protoheme [extracellular space] ⇌ Protoheme [periplasm]

325. Heme transport via ABC system, periplasmatic
   ATP [cytosol] + H2O [cytosol] + Protoheme [periplasm] → ADP [cytosol] + H+ [cytosol] + Protoheme [cytosol] + phosphate [cytosol]

326. L-phenylalanine diffusion extracellular to periplasm
   L-phenylalanine [extracellular space] ⇌ L-phenylalanine [periplasm]

327. L-phenylalanine transport via proton symport, periplasmatic
   H+ [periplasm] + L-phenylalanine [periplasm] → H+ [cytosol] + L-phenylalanine [cytosol]

328. Transport of L-Phenylalanine  via Diffusion, periplasmatic
   L-phenylalanine [periplasm] ⇌ L-phenylalanine [cytosol]

329. Pimelate diffusion extracellular to periplasm
   Pimelate [extracellular space] ⇌ Pimelate [periplasm]

330. pimelate transport via diffusion, reversible, periplasmatic
   Pimelate [periplasm] ⇌ Pimelate [cytosol]

331. phosphate transport via ABC system, periplasmatic
   ATP [cytosol] + H2O [cytosol] + phosphate [periplasm] → ADP [cytosol] + H+ [cytosol] + 2 phosphate [cytosol]

332. PIt6b irreversible, periplasmatic
   H+ [periplasm] + phosphate [periplasm] → H+ [cytosol] + phosphate [cytosol]

333. PIt7ir, periplasmatic
   3 Sodium [periplasm] + phosphate [periplasm] → 3 Sodium [cytosol] + phosphate [cytosol]

334. hydrogenphosphate diffusion extracellular to periplasm
   phosphate [extracellular space] ⇌ phosphate [periplasm]

335. (R)-Pantothenate diffusion extracellular to periplasm
   (R)-Pantothenate [extracellular space] ⇌ (R)-Pantothenate [periplasm]

336. Pantothenate sodium symporter, periplasmatic
   Sodium [periplasm] + (R)-Pantothenate [periplasm] → Sodium [cytosol] + (R)-Pantothenate [cytosol]

337. Propionate transport via proton symport reversible, periplasmatic
   H+ [cytosol] + Propionate [cytosol] ⇌ H+ [periplasm] + Propionate [periplasm]

338. propionate diffusion extracellular to periplasm
   Propionate [extracellular space] ⇌ Propionate [periplasm]

339. Diphosphate export via proton symport, periplasmatic
   H+ [cytosol] + Diphosphate [cytosol] → H+ [periplasm] + Diphosphate [periplasm]

340. Diphosphate diffusion extracellular to periplasm
   Diphosphate [extracellular space] ⇌ Diphosphate [periplasm]

341. Phenylpropanoate diffusion extracellular to periplasm
   Phenylpropanoate [extracellular space] ⇌ Phenylpropanoate [periplasm]

342. 3-phenylpropionate transport via proton symport, reversible, periplasmatic
   H+ [periplasm] + Phenylpropanoate [periplasm] ⇌ H+ [cytosol] + Phenylpropanoate [cytosol]

343. L-proline diffusion extracellular to periplasm
   L-proline [extracellular space] ⇌ L-proline [periplasm]

344. Transport of Proline via Pat4, periplasmatic
   L-proline [periplasm] ⇌ L-proline [cytosol]

345. L-proline transport via ABC system, periplasmatic
   ATP [cytosol] + H2O [cytosol] + L-proline [periplasm] → ADP [cytosol] + H+ [cytosol] + phosphate [cytosol] + L-proline [cytosol]

346. L proline transport in via proton symport, periplasmatic
   H+ [periplasm] + L-proline [periplasm] → H+ [cytosol] + L-proline [cytosol]

347. Na+/Proline-L Symporter, periplasmatic
   Sodium [periplasm] + L-proline [periplasm] → Sodium [cytosol] + L-proline [cytosol]

348. Putrescine diffusion extracellular to periplasm
   Putrescine [extracellular space] ⇌ Putrescine [periplasm]

349. Putrescine-ABC transport, periplasmatic, EC 3.6.3.31
   ATP [cytosol] + H2O [cytosol] + Putrescine [periplasm] → ADP [cytosol] + H+ [cytosol] + phosphate [cytosol] + Putrescine [cytosol]

350. putrescine transport in via proton symport, periplasmatic
   H+ [periplasm] + Putrescine [periplasm] → H+ [cytosol] + Putrescine [cytosol]

351. pyruvate diffusion extracellular to periplasm
   Pyruvate [extracellular space] ⇌ Pyruvate [periplasm]

352. Riboflavin diffusion extracellular to periplasm
   Riboflavin [extracellular space] ⇌ Riboflavin [periplasm]

353. riboflavin transport in via proton symport reversible, periplasmatic
   H+ [periplasm] + Riboflavin [periplasm] ⇌ H+ [cytosol] + Riboflavin [cytosol]

354. D-ribose diffusion extracellular to periplasm
   D-ribose [extracellular space] ⇌ D-ribose [periplasm]

355. D-ribose transport via ABC system, periplasmatic, EC 3.6.3.17
   ATP [cytosol] + H2O [cytosol] + D-ribose [periplasm] → ADP [cytosol] + H+ [cytosol] + phosphate [cytosol] + D-ribose [cytosol]

356. D-ribose transport out via ABC system, periplasmatic
   ATP [cytosol] + H2O [cytosol] + D-ribose [cytosol] → ADP [cytosol] + H+ [cytosol] + phosphate [cytosol] + D-ribose [periplasm]

357. L-Rhamnose diffusion extracellular to periplasm
   L-Rhamnose [extracellular space] ⇌ L-Rhamnose [periplasm]

358. L-rhamnose transport via proton symport, periplasmatic
   H+ [periplasm] + L-Rhamnose [periplasm] ⇌ H+ [cytosol] + L-Rhamnose [cytosol]

359. Salicin diffusion extracellular to periplasm
   Salicin [extracellular space] ⇌ Salicin [periplasm]

360. salicin transport via PEP:Pyr PTS, periplasmatic
   Phosphoenolpyruvate [cytosol] + Salicin [periplasm] → Pyruvate [cytosol] + Salicin 6-phosphate [cytosol]

361. D-glucitol diffusion extracellular to periplasm
   D-glucitol [extracellular space] ⇌ D-glucitol [periplasm]

362. D sorbitol transport via PEPPyr PTS, periplasmatic
   Phosphoenolpyruvate [cytosol] + D-glucitol [periplasm] → Pyruvate [cytosol] + D-Sorbitol 6-phosphate [cytosol]

363. D sorbitol transport in via proton symport, periplasmatic
   H+ [periplasm] + D-glucitol [periplasm] ⇌ H+ [cytosol] + D-glucitol [cytosol]

364. selenite diffusion extracellular to periplasm
   selenite [extracellular space] ⇌ selenite [periplasm]

365. selenate diffusion extracellular to periplasm
   selenate [extracellular space] ⇌ selenate [periplasm]

366. D-serine diffusion extracellular to periplasm
   D-serine [extracellular space] ⇌ D-serine [periplasm]

367. d_Serine transport via proton symport, periplasmatic
   H+ [periplasm] + D-serine [periplasm] ⇌ H+ [cytosol] + D-serine [cytosol]

368. L-serine diffusion extracellular to periplasm
   L-serine [extracellular space] ⇌ L-serine [periplasm]

369. Major Facilitator (Mfs) Tcdb:2.A.18.8.1, periplasmatic
   H+ [periplasm] + L-serine [periplasm] → H+ [cytosol] + L-serine [cytosol]

370. Major Facilitator (Mfs) Tcdb:2.A.1.44.1, periplasmatic
   L-serine [periplasm] ⇌ L-serine [cytosol]

371. Siroheme diffusion extracellular to periplasm
   Siroheme [extracellular space] ⇌ Siroheme [periplasm]

372. Siroheme transport via ABC system, periplasmatic
   ATP [cytosol] + H2O [cytosol] + Siroheme [periplasm] → ADP [cytosol] + H+ [cytosol] + phosphate [cytosol] + Siroheme [cytosol]

373. sulfate diffusion extracellular to periplasm
   sulfate [extracellular space] ⇌ sulfate [periplasm]

374. sulfate transport via ABC system, periplasmatic, EC 3.6.3.25
   ATP [cytosol] + H2O [cytosol] + sulfate [periplasm] → ADP [cytosol] + H+ [cytosol] + phosphate [cytosol] + sulfate [cytosol]

375. Spermidine diffusion extracellular to periplasm
   Spermidine [extracellular space] ⇌ Spermidine [periplasm]

376. spermidine transport via ABC system, periplasmatic, EC 3.6.3.31
   ATP [cytosol] + H2O [cytosol] + Spermidine [periplasm] → ADP [cytosol] + H+ [cytosol] + phosphate [cytosol] + Spermidine [cytosol]

377. Sucrose diffusion extracellular to periplasm
   Sucrose [extracellular space] ⇌ Sucrose [periplasm]

378. sucrose transport via PEP:Pyr PTS, periplasmatic
   Phosphoenolpyruvate [cytosol] + Sucrose [periplasm] → Pyruvate [cytosol] + Sucrose 6-phosphate [cytosol]

379. Thiamin diffusion extracellular to periplasm
   Thiamin [extracellular space] ⇌ Thiamin [periplasm]

380. thiamine transport via ABC system, periplasmatic
   ATP [cytosol] + H2O [cytosol] + Thiamin [periplasm] → ADP [cytosol] + H+ [cytosol] + phosphate [cytosol] + Thiamin [cytosol]

381. L-threonine diffusion extracellular to periplasm
   L-threonine [extracellular space] ⇌ L-threonine [periplasm]

382. L-threonine reversible transport via proton symport, periplasmatic
   H+ [periplasm] + L-threonine [periplasm] ⇌ H+ [cytosol] + L-threonine [cytosol]

383. Trimethylamine N-oxide diffusion extracellular to periplasm
   Trimethylamine N-oxide [extracellular space] ⇌ Trimethylamine N-oxide [periplasm]

384. trimethylamine diffusion extracellular to periplasm
   trimethylamine [extracellular space] ⇌ trimethylamine [periplasm]

385. Trehalose diffusion extracellular to periplasm
   Trehalose [extracellular space] ⇌ Trehalose [periplasm]

386. trehalose transport via PEP:Pyr PTS, periplasmatic, EC 2.7.1.69
   Phosphoenolpyruvate [cytosol] + Trehalose [periplasm] → Pyruvate [cytosol] + alpha,alpha-Trehalose 6-phosphate [cytosol]

387. L-tryptophan diffusion extracellular to periplasm
   L-tryptophan [extracellular space] ⇌ L-tryptophan [periplasm]

388. L-tryptophan reversible transport via proton symport, periplasmatic
   H+ [periplasm] + L-tryptophan [periplasm] ⇌ H+ [cytosol] + L-tryptophan [cytosol]

389. thiosulfate(2-) diffusion extracellular to periplasm
   thiosulfate(2-) [extracellular space] ⇌ thiosulfate(2-) [periplasm]

390. thiosulfate transport via ABC system, periplasmatic, EC 3.6.3.25
   ATP [cytosol] + H2O [cytosol] + thiosulfate(2-) [periplasm] → ADP [cytosol] + H+ [cytosol] + phosphate [cytosol] + thiosulfate(2-) [cytosol]

391. tetradecanoate (n-C14:0) diffusion extracellular to periplasm
   tetradecanoate (n-C14:0) [extracellular space] ⇌ tetradecanoate (n-C14:0) [periplasm]

392. Tetradecanoate transport via proton symport, periplasmatic
   H+ [periplasm] + tetradecanoate (n-C14:0) [periplasm] → H+ [cytosol] + tetradecanoate (n-C14:0) [cytosol]

393. L-tyrosine diffusion extracellular to periplasm
   L-tyrosine [extracellular space] ⇌ L-tyrosine [periplasm]

394. L-tyrosine reversible transport via proton symport, periplasmatic
   H+ [periplasm] + L-tyrosine [periplasm] ⇌ H+ [cytosol] + L-tyrosine [cytosol]

395. uracil diffusion extracellular to periplasm
   uracil [extracellular space] ⇌ uracil [periplasm]

396. uracil transport in via proton symport, periplasmatic
   H+ [periplasm] + uracil [periplasm] → H+ [cytosol] + uracil [cytosol]

397. L-valine diffusion extracellular to periplasm
   L-valine [extracellular space] ⇌ L-valine [periplasm]

398. L-valine transport via ABC system, periplasmatic
   ATP [cytosol] + H2O [cytosol] + L-valine [periplasm] → ADP [cytosol] + H+ [cytosol] + phosphate [cytosol] + L-valine [cytosol]

399. L-valine reversible transport via proton symport, periplasmatic
   H+ [periplasm] + L-valine [periplasm] ⇌ H+ [cytosol] + L-valine [cytosol]

400. Xanthine diffusion extracellular to periplasm
   Xanthine [extracellular space] ⇌ Xanthine [periplasm]

401. xanthine transport in via proton symport, periplasmatic
   H+ [periplasm] + Xanthine [periplasm] → H+ [cytosol] + Xanthine [cytosol]

402. xanthosine diffusion extracellular to periplasm
   xanthosine [extracellular space] ⇌ xanthosine [periplasm]

403. Xanthosine transport via proton symport (periplasm), periplasmatic
   H+ [periplasm] + xanthosine [periplasm] ⇌ H+ [cytosol] + xanthosine [cytosol]

404. aldehydo-D-xylose diffusion extracellular to periplasm
   aldehydo-D-xylose [extracellular space] ⇌ aldehydo-D-xylose [periplasm]

405. D-xylose transport via ABC system, periplasmatic
   ATP [cytosol] + H2O [cytosol] + aldehydo-D-xylose [periplasm] → ADP [cytosol] + H+ [cytosol] + phosphate [cytosol] + aldehydo-D-xylose [cytosol]

406. D-Xylose Reversible Transport, periplasmatic
   aldehydo-D-xylose [periplasm] ⇌ aldehydo-D-xylose [cytosol]

407. Zinc diffusion extracellular to periplasm
   Zinc [extracellular space] ⇌ Zinc [periplasm]

408. zinc transport via ABC system, periplasmatic, EC 3.6.3.5
   ATP [cytosol] + H2O [cytosol] + Zinc [periplasm] → ADP [cytosol] + H+ [cytosol] + phosphate [cytosol] + Zinc [cytosol]